Glycerolipid metabolism in an organism or community that the file does not name
Subsystem of iNpar (maureencarey/paradigm), a genome-scale metabolic model of an organism or community that the file does not name. It holds 95 reactions.
The model file names no subsystems; reactions are grouped by the subsystem or pathway that their identifiers have in BiGG, VMH, KEGG or MetaCyc, so a group may be only a fragment of its pathway.

1. Glycerol dehydrogenase  NADP dependent (GLYCDy), EC 1.1.1.156
   Glycerol + NADP+ -> Dihydroxyacetone + H+ + NADPH  (cytoplasm)

2. Delta5 desaturase (18:1(9Z)/18:3(5Z,9Z,12Z)) (DGTS) (DGTSD5DS1819Z1835Z9Z12Z)
   Diacylglyceryl-N,N,N-trimethylhomoserine (18:1(9Z)/18:2(9Z,12Z)) + 2 NADH + O2 -> Diacylglyceryl-N,N,N-trimethylhomoserine (18:1(9Z)/18:3(5Z,9Z,12Z)) + 2 H2O + 2 NAD+  (cytoplasm)

3. Long-chain acyl-CoA synthetase (18:1(11Z)) (FACOAL18111Z)
   ATP + CoA + Octadecenoate (n-C18:1) -> AMP + (11Z)-octadecenoyl-coa + Diphosphate  (cytoplasm)

4. 1-octadec-11-enoyl-sn-glycerol 3-phosphate O-acyltransferase ((11Z)-C18:1) (CoA substrate) (AGPATCOA18111Z18111Z)
   1-octadec-11-enoyl-sn-glycerol 3-phosphate + (11Z)-octadecenoyl-coa -> CoA + 1-(11Z)-octadecenoyl,2-(11Z)-octadecenoyl-sn-glycerol 3-phosphate  (cytoplasm)

5. Phospholipid: diacylglycerol acyltransferase (18:1(11Z)) (PLDAGAT1819Z1819Z18111Z2)
   1,2-Diacyl-sn-glycerol (1,2-di-(9Z)-octadecenoyl, 18:1(9Z)/18:1(9Z)) + 1-(11Z)-octadecenoyl,2-(11Z)-octadecenoyl-sn-glycerol 3-phosphate -> 1-octadec-11-enoyl-sn-glycerol 3-phosphate + Triacylglycerol (18:1(9Z)/18:1(9Z)/18:1(11Z))  (cytoplasm)

6. 1-octadec-11-enoyl-sn-glycerol 3-phosphate O-acyltransferase (n-C16:0) (CoA substrate) (AGPATCOA18111Z160)
   1-octadec-11-enoyl-sn-glycerol 3-phosphate + Palmitoyl-CoA (n-C16:0CoA) -> CoA + 1-(11Z)-octadecenoyl,2-hexadecanoyl-sn-glycerol 3-phosphate  (cytoplasm)

7. Phospholipid: diacylglycerol acyltransferase (16:0) (PLDAGAT1601819Z1601)
   1,2-Diacyl-sn-glycerol (1-hexadecanoyl,2-(9Z)-octadecenoyl, 16:0/18:1(9Z)) + 1-(11Z)-octadecenoyl,2-hexadecanoyl-sn-glycerol 3-phosphate -> 1-octadec-11-enoyl-sn-glycerol 3-phosphate + Triacylglycerol (16:0/18:1(9Z)/16:0)  (cytoplasm)

8. 1-octadec-11-enoyl-sn-glycerol 3-phosphate O-acyltransferase ((9Z)-C18:1) (CoA substrate) (AGPATCOA18111Z1819Z)
   1-octadec-11-enoyl-sn-glycerol 3-phosphate + (9Z)-octadecenoyl-coa -> CoA + 1-(11Z)-octadecenoyl,2-(9Z)-octadecenoyl-sn-glycerol 3-phosphate  (cytoplasm)

9. Phospholipid: diacylglycerol acyltransferase (18:1(9Z)) (PLDAGAT1601819Z1819Z3)
   1,2-Diacyl-sn-glycerol (1-hexadecanoyl,2-(9Z)-octadecenoyl, 16:0/18:1(9Z)) + 1-(11Z)-octadecenoyl,2-(9Z)-octadecenoyl-sn-glycerol 3-phosphate -> 1-octadec-11-enoyl-sn-glycerol 3-phosphate + Triacylglycerol (16:0/18:1(9Z)/18:1(9Z))  (cytoplasm)

10. 1-octadec-11-enoyl-sn-glycerol 3-phosphate O-acyltransferase (n-C16:0) (ACP substrate) (AGPAT18111Z160hc)
   1-octadec-11-enoyl-sn-glycerol 3-phosphate + Palmitoyl-ACP (n-C16:0ACP) -> Acyl carrier protein + 1-(11Z)-octadecenoyl,2-hexadecanoyl-sn-glycerol 3-phosphate  (cytoplasm)

11. Phospholipid: diacylglycerol acyltransferase (16:0) (PLDAGAT18111Z1819Z1601)
   1,2-Diacyl-sn-glycerol (1-(11Z)-octadecenoyl,2-(9Z)-octadecenoyl, 18:1(11Z)/18:1(9Z)) + 1-(11Z)-octadecenoyl,2-hexadecanoyl-sn-glycerol 3-phosphate -> 1-octadec-11-enoyl-sn-glycerol 3-phosphate + Triacylglycerol (18:1(11Z)/18:1(9Z)/16:0)  (cytoplasm)

12. 1-octadec-11-enoyl-sn-glycerol 3-phosphate O-acyltransferase ((9Z)-C18:1) (ACP substrate) (AGPAT18111Z1819Zhc)
   1-octadec-11-enoyl-sn-glycerol 3-phosphate + Cis-octadec-9-enoyl-[acyl-carrier protein] ((9Z)-n-C18:1) -> Acyl carrier protein + 1-(11Z)-octadecenoyl,2-(9Z)-octadecenoyl-sn-glycerol 3-phosphate  (cytoplasm)

13. Phospholipid: diacylglycerol acyltransferase (18:1(9Z)) (PLDAGAT1801819Z1819Z3)
   1,2-Diacyl-sn-glycerol (1-octadecanoyl,2-(9Z)-octadecenoyl, 18:0/18:1(9Z)) + 1-(11Z)-octadecenoyl,2-(9Z)-octadecenoyl-sn-glycerol 3-phosphate -> 1-octadec-11-enoyl-sn-glycerol 3-phosphate + Triacylglycerol (18:0/18:1(9Z)/18:1(9Z))  (cytoplasm)

14. Phospholipid: diacylglycerol acyltransferase (18:1(9Z)) (PLDAGAT18111Z1819Z1819Z3)
   1,2-Diacyl-sn-glycerol (1-(11Z)-octadecenoyl,2-(9Z)-octadecenoyl, 18:1(11Z)/18:1(9Z)) + 1-(11Z)-octadecenoyl,2-(9Z)-octadecenoyl-sn-glycerol 3-phosphate -> 1-octadec-11-enoyl-sn-glycerol 3-phosphate + Triacylglycerol (18:1(11Z)/18:1(9Z)/18:1(9Z))  (cytoplasm)

15. Phospholipid: diacylglycerol acyltransferase (18:1(9Z)) (PLDAGAT1819Z1819Z1819Z3)
   1,2-Diacyl-sn-glycerol (1,2-di-(9Z)-octadecenoyl, 18:1(9Z)/18:1(9Z)) + 1-(11Z)-octadecenoyl,2-(9Z)-octadecenoyl-sn-glycerol 3-phosphate -> 1-octadec-11-enoyl-sn-glycerol 3-phosphate + Triacylglycerol (18:1(9Z)/18:1(9Z)/18:1(9Z))  (cytoplasm)

16. Phospholipid: diacylglycerol acyltransferase (18:1(9Z)) (PLDAGAT16018111Z1819Z3)
   1,2-Diacyl-sn-glycerol (1-hexadecanoyl,2-(11Z)-octadecenoyl, 16:0/18:1(11Z)) + 1-(11Z)-octadecenoyl,2-(9Z)-octadecenoyl-sn-glycerol 3-phosphate -> 1-octadec-11-enoyl-sn-glycerol 3-phosphate + Triacylglycerol (16:0/18:1(11Z)/18:1(9Z))  (cytoplasm)

17. Phospholipid: diacylglycerol acyltransferase (18:1(9Z)) (PLDAGAT18111Z18111Z1819Z3)
   1,2-Diacyl-sn-glycerol (1,2-di-(11Z)-octadecenoyl, 18:1(11Z)/18:1(11Z)) + 1-(11Z)-octadecenoyl,2-(9Z)-octadecenoyl-sn-glycerol 3-phosphate -> 1-octadec-11-enoyl-sn-glycerol 3-phosphate + Triacylglycerol (18:1(11Z)/18:1(11Z)/18:1(9Z))  (cytoplasm)

18. Phospholipid: diacylglycerol acyltransferase (18:1(9Z)) (PLDAGAT1819Z18111Z1819Z3)
   1,2-Diacyl-sn-glycerol (1-(9Z)-octadecenoyl,2-(11Z)-octadecenoyl, 18:1(9Z)/18:1(11Z)) + 1-(11Z)-octadecenoyl,2-(9Z)-octadecenoyl-sn-glycerol 3-phosphate -> 1-octadec-11-enoyl-sn-glycerol 3-phosphate + Triacylglycerol (18:1(9Z)/18:1(11Z)/18:1(9Z))  (cytoplasm)

19. Phospholipid: diacylglycerol acyltransferase (16:0) (PLDAGAT1819Z18111Z1601)
   1,2-Diacyl-sn-glycerol (1-(9Z)-octadecenoyl,2-(11Z)-octadecenoyl, 18:1(9Z)/18:1(11Z)) + 1-(11Z)-octadecenoyl,2-hexadecanoyl-sn-glycerol 3-phosphate -> 1-octadec-11-enoyl-sn-glycerol 3-phosphate + Triacylglycerol (18:1(9Z)/18:1(11Z)/16:0)  (cytoplasm)

20. Phospholipid: diacylglycerol acyltransferase (16:0) (PLDAGAT16018111Z1601)
   1,2-Diacyl-sn-glycerol (1-hexadecanoyl,2-(11Z)-octadecenoyl, 16:0/18:1(11Z)) + 1-(11Z)-octadecenoyl,2-hexadecanoyl-sn-glycerol 3-phosphate -> 1-octadec-11-enoyl-sn-glycerol 3-phosphate + Triacylglycerol (16:0/18:1(11Z)/16:0)  (cytoplasm)

21. Phospholipid: diacylglycerol acyltransferase (16:0) (PLDAGAT18111Z18111Z1601)
   1,2-Diacyl-sn-glycerol (1,2-di-(11Z)-octadecenoyl, 18:1(11Z)/18:1(11Z)) + 1-(11Z)-octadecenoyl,2-hexadecanoyl-sn-glycerol 3-phosphate -> 1-octadec-11-enoyl-sn-glycerol 3-phosphate + Triacylglycerol (18:1(11Z)/18:1(11Z)/16:0)  (cytoplasm)

22. Phospholipid: diacylglycerol acyltransferase (16:0) (PLDAGAT1819Z1819Z1601)
   1,2-Diacyl-sn-glycerol (1,2-di-(9Z)-octadecenoyl, 18:1(9Z)/18:1(9Z)) + 1-(11Z)-octadecenoyl,2-hexadecanoyl-sn-glycerol 3-phosphate -> 1-octadec-11-enoyl-sn-glycerol 3-phosphate + Triacylglycerol (18:1(9Z)/18:1(9Z)/16:0)  (cytoplasm)

23. Phospholipid: diacylglycerol acyltransferase (16:0) (PLDAGAT1801819Z1601)
   1,2-Diacyl-sn-glycerol (1-octadecanoyl,2-(9Z)-octadecenoyl, 18:0/18:1(9Z)) + 1-(11Z)-octadecenoyl,2-hexadecanoyl-sn-glycerol 3-phosphate -> 1-octadec-11-enoyl-sn-glycerol 3-phosphate + Triacylglycerol (18:0/18:1(9Z)/16:0)  (cytoplasm)

24. Phospholipid: diacylglycerol acyltransferase (18:1(11Z)) (PLDAGAT1601819Z18111Z2)
   1,2-Diacyl-sn-glycerol (1-hexadecanoyl,2-(9Z)-octadecenoyl, 16:0/18:1(9Z)) + 1-(11Z)-octadecenoyl,2-(11Z)-octadecenoyl-sn-glycerol 3-phosphate -> 1-octadec-11-enoyl-sn-glycerol 3-phosphate + Triacylglycerol (16:0/18:1(9Z)/18:1(11Z))  (cytoplasm)

25. Phospholipid: diacylglycerol acyltransferase (18:1(11Z)) (PLDAGAT18111Z18111Z18111Z2)
   1,2-Diacyl-sn-glycerol (1,2-di-(11Z)-octadecenoyl, 18:1(11Z)/18:1(11Z)) + 1-(11Z)-octadecenoyl,2-(11Z)-octadecenoyl-sn-glycerol 3-phosphate -> 1-octadec-11-enoyl-sn-glycerol 3-phosphate + Triacylglycerol (18:1(11Z)/18:1(11Z)/18:1(11Z))  (cytoplasm)

26. Phospholipid: diacylglycerol acyltransferase (18:1(11Z)) (PLDAGAT16018111Z18111Z2)
   1,2-Diacyl-sn-glycerol (1-hexadecanoyl,2-(11Z)-octadecenoyl, 16:0/18:1(11Z)) + 1-(11Z)-octadecenoyl,2-(11Z)-octadecenoyl-sn-glycerol 3-phosphate -> 1-octadec-11-enoyl-sn-glycerol 3-phosphate + Triacylglycerol (16:0/18:1(11Z)/18:1(11Z))  (cytoplasm)

27. Phospholipid: diacylglycerol acyltransferase (18:1(11Z)) (PLDAGAT18111Z1819Z18111Z2)
   1,2-Diacyl-sn-glycerol (1-(11Z)-octadecenoyl,2-(9Z)-octadecenoyl, 18:1(11Z)/18:1(9Z)) + 1-(11Z)-octadecenoyl,2-(11Z)-octadecenoyl-sn-glycerol 3-phosphate -> 1-octadec-11-enoyl-sn-glycerol 3-phosphate + Triacylglycerol (18:1(11Z)/18:1(9Z)/18:1(11Z))  (cytoplasm)

28. Phospholipid: diacylglycerol acyltransferase (18:1(11Z)) (PLDAGAT1801819Z18111Z2)
   1,2-Diacyl-sn-glycerol (1-octadecanoyl,2-(9Z)-octadecenoyl, 18:0/18:1(9Z)) + 1-(11Z)-octadecenoyl,2-(11Z)-octadecenoyl-sn-glycerol 3-phosphate -> 1-octadec-11-enoyl-sn-glycerol 3-phosphate + Triacylglycerol (18:0/18:1(9Z)/18:1(11Z))  (cytoplasm)

29. Phospholipid: diacylglycerol acyltransferase (18:1(11Z)) (PLDAGAT1819Z18111Z18111Z2)
   1,2-Diacyl-sn-glycerol (1-(9Z)-octadecenoyl,2-(11Z)-octadecenoyl, 18:1(9Z)/18:1(11Z)) + 1-(11Z)-octadecenoyl,2-(11Z)-octadecenoyl-sn-glycerol 3-phosphate -> 1-octadec-11-enoyl-sn-glycerol 3-phosphate + Triacylglycerol (18:1(9Z)/18:1(11Z)/18:1(11Z))  (cytoplasm)

30. 1-octadec-9-enoyl-sn-glycerol 3-phosphateO-acyltransferase ((11Z)-C18:1) (CoA substrate) (AGPATCOA1819Z18111Z)
   1-octadec-9-enoyl-sn-glycerol 3-phosphate + (11Z)-octadecenoyl-coa -> CoA + 1-(9Z)-octadecenoyl,2-(11Z)-octadecenoyl-sn-glycerol 3-phosphate  (cytoplasm)

31. Phospholipid: diacylglycerol acyltransferase (18:1(11Z)) (PLDAGAT1819Z1819Z18111Z3)
   1,2-Diacyl-sn-glycerol (1,2-di-(9Z)-octadecenoyl, 18:1(9Z)/18:1(9Z)) + 1-(9Z)-octadecenoyl,2-(11Z)-octadecenoyl-sn-glycerol 3-phosphate -> 1-octadec-9-enoyl-sn-glycerol 3-phosphate + Triacylglycerol (18:1(9Z)/18:1(9Z)/18:1(11Z))  (cytoplasm)

32. 1-octadec-9-enoyl-sn-glycerol 3-phosphateO-acyltransferase (n-C16:0) (CoA substrate) (AGPATCOA1819Z160)
   1-octadec-9-enoyl-sn-glycerol 3-phosphate + Palmitoyl-CoA (n-C16:0CoA) -> CoA + 1-(9Z)-octadecenoyl,2-hexadecanoyl-sn-glycerol 3-phosphate  (cytoplasm)

33. Phospholipid: diacylglycerol acyltransferase (16:0) (PLDAGAT18111Z1819Z1602)
   1,2-Diacyl-sn-glycerol (1-(11Z)-octadecenoyl,2-(9Z)-octadecenoyl, 18:1(11Z)/18:1(9Z)) + 1-(9Z)-octadecenoyl,2-hexadecanoyl-sn-glycerol 3-phosphate -> 1-octadec-9-enoyl-sn-glycerol 3-phosphate + Triacylglycerol (18:1(11Z)/18:1(9Z)/16:0)  (cytoplasm)

34. 1-octadec-9-enoyl-sn-glycerol 3-phosphateO-acyltransferase ((9Z)-C18:1) (CoA substrate) (AGPATCOA1819Z1819Z)
   1-octadec-9-enoyl-sn-glycerol 3-phosphate + (9Z)-octadecenoyl-coa -> CoA + 1,2-di-(9Z)-octadecenoyl-sn-glycerol 3-phosphate  (cytoplasm)

35. Phospholipid: diacylglycerol acyltransferase (18:1(9Z)) (PLDAGAT16018111Z1819Z4)
   1,2-Diacyl-sn-glycerol (1-hexadecanoyl,2-(11Z)-octadecenoyl, 16:0/18:1(11Z)) + 1,2-di-(9Z)-octadecenoyl-sn-glycerol 3-phosphate -> 1-octadec-9-enoyl-sn-glycerol 3-phosphate + Triacylglycerol (16:0/18:1(11Z)/18:1(9Z))  (cytoplasm)

36. 1-octadec-9-enoyl-sn-glycerol 3-phosphateO-acyltransferase ((9Z)-C18:1) (ACP substrate) (AGPAT1819Z1819Zhc)
   1-octadec-9-enoyl-sn-glycerol 3-phosphate + Cis-octadec-9-enoyl-[acyl-carrier protein] ((9Z)-n-C18:1) -> Acyl carrier protein + 1,2-di-(9Z)-octadecenoyl-sn-glycerol 3-phosphate  (cytoplasm)

37. Phospholipid: diacylglycerol acyltransferase (18:1(9Z)) (PLDAGAT1601819Z1819Z4)
   1,2-Diacyl-sn-glycerol (1-hexadecanoyl,2-(9Z)-octadecenoyl, 16:0/18:1(9Z)) + 1,2-di-(9Z)-octadecenoyl-sn-glycerol 3-phosphate -> 1-octadec-9-enoyl-sn-glycerol 3-phosphate + Triacylglycerol (16:0/18:1(9Z)/18:1(9Z))  (cytoplasm)

38. 1-octadec-9-enoyl-sn-glycerol 3-phosphateO-acyltransferase ((11Z)-C18:1) (ACP substrate) (AGPAT1819Z18111Zhc)
   1-octadec-9-enoyl-sn-glycerol 3-phosphate + Cis-octadec-11-enoyl-[acyl-carrier protein] (n-C18:1) -> Acyl carrier protein + 1-(9Z)-octadecenoyl,2-(11Z)-octadecenoyl-sn-glycerol 3-phosphate  (cytoplasm)

39. Phospholipid: diacylglycerol acyltransferase (18:1(11Z)) (PLDAGAT1601819Z18111Z3)
   1,2-Diacyl-sn-glycerol (1-hexadecanoyl,2-(9Z)-octadecenoyl, 16:0/18:1(9Z)) + 1-(9Z)-octadecenoyl,2-(11Z)-octadecenoyl-sn-glycerol 3-phosphate -> 1-octadec-9-enoyl-sn-glycerol 3-phosphate + Triacylglycerol (16:0/18:1(9Z)/18:1(11Z))  (cytoplasm)

40. Phospholipid: diacylglycerol acyltransferase (18:1(11Z)) (PLDAGAT18111Z1819Z18111Z3)
   1,2-Diacyl-sn-glycerol (1-(11Z)-octadecenoyl,2-(9Z)-octadecenoyl, 18:1(11Z)/18:1(9Z)) + 1-(9Z)-octadecenoyl,2-(11Z)-octadecenoyl-sn-glycerol 3-phosphate -> 1-octadec-9-enoyl-sn-glycerol 3-phosphate + Triacylglycerol (18:1(11Z)/18:1(9Z)/18:1(11Z))  (cytoplasm)

41. Phospholipid: diacylglycerol acyltransferase (18:1(11Z)) (PLDAGAT1819Z18111Z18111Z3)
   1,2-Diacyl-sn-glycerol (1-(9Z)-octadecenoyl,2-(11Z)-octadecenoyl, 18:1(9Z)/18:1(11Z)) + 1-(9Z)-octadecenoyl,2-(11Z)-octadecenoyl-sn-glycerol 3-phosphate -> 1-octadec-9-enoyl-sn-glycerol 3-phosphate + Triacylglycerol (18:1(9Z)/18:1(11Z)/18:1(11Z))  (cytoplasm)

42. Phospholipid: diacylglycerol acyltransferase (18:1(11Z)) (PLDAGAT16018111Z18111Z3)
   1,2-Diacyl-sn-glycerol (1-hexadecanoyl,2-(11Z)-octadecenoyl, 16:0/18:1(11Z)) + 1-(9Z)-octadecenoyl,2-(11Z)-octadecenoyl-sn-glycerol 3-phosphate -> 1-octadec-9-enoyl-sn-glycerol 3-phosphate + Triacylglycerol (16:0/18:1(11Z)/18:1(11Z))  (cytoplasm)

43. Phospholipid: diacylglycerol acyltransferase (18:1(11Z)) (PLDAGAT1801819Z18111Z3)
   1,2-Diacyl-sn-glycerol (1-octadecanoyl,2-(9Z)-octadecenoyl, 18:0/18:1(9Z)) + 1-(9Z)-octadecenoyl,2-(11Z)-octadecenoyl-sn-glycerol 3-phosphate -> 1-octadec-9-enoyl-sn-glycerol 3-phosphate + Triacylglycerol (18:0/18:1(9Z)/18:1(11Z))  (cytoplasm)

44. Phospholipid: diacylglycerol acyltransferase (18:1(11Z)) (PLDAGAT18111Z18111Z18111Z3)
   1,2-Diacyl-sn-glycerol (1,2-di-(11Z)-octadecenoyl, 18:1(11Z)/18:1(11Z)) + 1-(9Z)-octadecenoyl,2-(11Z)-octadecenoyl-sn-glycerol 3-phosphate -> 1-octadec-9-enoyl-sn-glycerol 3-phosphate + Triacylglycerol (18:1(11Z)/18:1(11Z)/18:1(11Z))  (cytoplasm)

45. Phospholipid: diacylglycerol acyltransferase (18:1(9Z)) (PLDAGAT1819Z18111Z1819Z4)
   1,2-Diacyl-sn-glycerol (1-(9Z)-octadecenoyl,2-(11Z)-octadecenoyl, 18:1(9Z)/18:1(11Z)) + 1,2-di-(9Z)-octadecenoyl-sn-glycerol 3-phosphate -> 1-octadec-9-enoyl-sn-glycerol 3-phosphate + Triacylglycerol (18:1(9Z)/18:1(11Z)/18:1(9Z))  (cytoplasm)

46. Phospholipid: diacylglycerol acyltransferase (18:1(9Z)) (PLDAGAT18111Z18111Z1819Z4)
   1,2-Diacyl-sn-glycerol (1,2-di-(11Z)-octadecenoyl, 18:1(11Z)/18:1(11Z)) + 1,2-di-(9Z)-octadecenoyl-sn-glycerol 3-phosphate -> 1-octadec-9-enoyl-sn-glycerol 3-phosphate + Triacylglycerol (18:1(11Z)/18:1(11Z)/18:1(9Z))  (cytoplasm)

47. Phospholipid: diacylglycerol acyltransferase (18:1(9Z)) (PLDAGAT18111Z1819Z1819Z4)
   1,2-Diacyl-sn-glycerol (1-(11Z)-octadecenoyl,2-(9Z)-octadecenoyl, 18:1(11Z)/18:1(9Z)) + 1,2-di-(9Z)-octadecenoyl-sn-glycerol 3-phosphate -> 1-octadec-9-enoyl-sn-glycerol 3-phosphate + Triacylglycerol (18:1(11Z)/18:1(9Z)/18:1(9Z))  (cytoplasm)

48. Phospholipid: diacylglycerol acyltransferase (18:1(9Z)) (PLDAGAT1819Z1819Z1819Z4)
   1,2-Diacyl-sn-glycerol (1,2-di-(9Z)-octadecenoyl, 18:1(9Z)/18:1(9Z)) + 1,2-di-(9Z)-octadecenoyl-sn-glycerol 3-phosphate -> 1-octadec-9-enoyl-sn-glycerol 3-phosphate + Triacylglycerol (18:1(9Z)/18:1(9Z)/18:1(9Z))  (cytoplasm)

49. Phospholipid: diacylglycerol acyltransferase (18:1(9Z)) (PLDAGAT1801819Z1819Z4)
   1,2-Diacyl-sn-glycerol (1-octadecanoyl,2-(9Z)-octadecenoyl, 18:0/18:1(9Z)) + 1,2-di-(9Z)-octadecenoyl-sn-glycerol 3-phosphate -> 1-octadec-9-enoyl-sn-glycerol 3-phosphate + Triacylglycerol (18:0/18:1(9Z)/18:1(9Z))  (cytoplasm)

50. Phospholipid: diacylglycerol acyltransferase (16:0) (PLDAGAT16018111Z1602)
   1,2-Diacyl-sn-glycerol (1-hexadecanoyl,2-(11Z)-octadecenoyl, 16:0/18:1(11Z)) + 1-(9Z)-octadecenoyl,2-hexadecanoyl-sn-glycerol 3-phosphate -> 1-octadec-9-enoyl-sn-glycerol 3-phosphate + Triacylglycerol (16:0/18:1(11Z)/16:0)  (cytoplasm)

51. Phospholipid: diacylglycerol acyltransferase (16:0) (PLDAGAT1819Z18111Z1602)
   1,2-Diacyl-sn-glycerol (1-(9Z)-octadecenoyl,2-(11Z)-octadecenoyl, 18:1(9Z)/18:1(11Z)) + 1-(9Z)-octadecenoyl,2-hexadecanoyl-sn-glycerol 3-phosphate -> 1-octadec-9-enoyl-sn-glycerol 3-phosphate + Triacylglycerol (18:1(9Z)/18:1(11Z)/16:0)  (cytoplasm)

52. Phospholipid: diacylglycerol acyltransferase (16:0) (PLDAGAT1601819Z1602)
   1,2-Diacyl-sn-glycerol (1-hexadecanoyl,2-(9Z)-octadecenoyl, 16:0/18:1(9Z)) + 1-(9Z)-octadecenoyl,2-hexadecanoyl-sn-glycerol 3-phosphate -> 1-octadec-9-enoyl-sn-glycerol 3-phosphate + Triacylglycerol (16:0/18:1(9Z)/16:0)  (cytoplasm)

53. Phospholipid: diacylglycerol acyltransferase (16:0) (PLDAGAT1801819Z1602)
   1,2-Diacyl-sn-glycerol (1-octadecanoyl,2-(9Z)-octadecenoyl, 18:0/18:1(9Z)) + 1-(9Z)-octadecenoyl,2-hexadecanoyl-sn-glycerol 3-phosphate -> 1-octadec-9-enoyl-sn-glycerol 3-phosphate + Triacylglycerol (18:0/18:1(9Z)/16:0)  (cytoplasm)

54. Phospholipid: diacylglycerol acyltransferase (16:0) (PLDAGAT18111Z18111Z1602)
   1,2-Diacyl-sn-glycerol (1,2-di-(11Z)-octadecenoyl, 18:1(11Z)/18:1(11Z)) + 1-(9Z)-octadecenoyl,2-hexadecanoyl-sn-glycerol 3-phosphate -> 1-octadec-9-enoyl-sn-glycerol 3-phosphate + Triacylglycerol (18:1(11Z)/18:1(11Z)/16:0)  (cytoplasm)

55. Phospholipid: diacylglycerol acyltransferase (16:0) (PLDAGAT1819Z1819Z1602)
   1,2-Diacyl-sn-glycerol (1,2-di-(9Z)-octadecenoyl, 18:1(9Z)/18:1(9Z)) + 1-(9Z)-octadecenoyl,2-hexadecanoyl-sn-glycerol 3-phosphate -> 1-octadec-9-enoyl-sn-glycerol 3-phosphate + Triacylglycerol (18:1(9Z)/18:1(9Z)/16:0)  (cytoplasm)

56. Glycerol-3-phosphate: acyl-coa acyltransferase (18:1(11Z)) (G3PAT181_1)
   Glycerol 3-phosphate + (11Z)-octadecenoyl-coa -> 1-octadec-11-enoyl-sn-glycerol 3-phosphate + CoA  (cytoplasm)

57. 1-hexadecanoyl-sn-glycerol 3-phosphate O-acyltransferase ((11Z)-C18:1) (CoA substrate) (AGPATCOA16018111Z)
   1-hexadecanoyl-sn-glycerol 3-phosphate + (11Z)-octadecenoyl-coa -> CoA + 1-hexadecanoyl,2-(11Z)-octadecenoyl-sn-glycerol 3-phosphate  (cytoplasm)

58. Phospholipid: diacylglycerol acyltransferase (18:1(11Z)) (PLDAGAT1601819Z18111Z1)
   1,2-Diacyl-sn-glycerol (1-hexadecanoyl,2-(9Z)-octadecenoyl, 16:0/18:1(9Z)) + 1-hexadecanoyl,2-(11Z)-octadecenoyl-sn-glycerol 3-phosphate -> 1-hexadecanoyl-sn-glycerol 3-phosphate + Triacylglycerol (16:0/18:1(9Z)/18:1(11Z))  (cytoplasm)

59. 1-hexadecanoyl-sn-glycerol 3-phosphate O-acyltransferase ((9Z)-C18:1) (CoA substrate) (AGPATCOA1601819Z)
   1-hexadecanoyl-sn-glycerol 3-phosphate + (9Z)-octadecenoyl-coa -> CoA + 1-hexadecanoyl,2-(9Z)-octadecenoyl-sn-glycerol 3-phosphate  (cytoplasm)

60. Phospholipid: diacylglycerol acyltransferase (18:1(9Z)) (PLDAGAT1819Z18111Z1819Z1)
   1,2-Diacyl-sn-glycerol (1-(9Z)-octadecenoyl,2-(11Z)-octadecenoyl, 18:1(9Z)/18:1(11Z)) + 1-hexadecanoyl,2-(9Z)-octadecenoyl-sn-glycerol 3-phosphate -> 1-hexadecanoyl-sn-glycerol 3-phosphate + Triacylglycerol (18:1(9Z)/18:1(11Z)/18:1(9Z))  (cytoplasm)

61. 1-hexadecanoyl-sn-glycerol 3-phosphate O-acyltransferase ((9Z)-C18:1) (ACP substrate) (AGPAT1601819Zhc)
   1-hexadecanoyl-sn-glycerol 3-phosphate + Cis-octadec-9-enoyl-[acyl-carrier protein] ((9Z)-n-C18:1) -> Acyl carrier protein + 1-hexadecanoyl,2-(9Z)-octadecenoyl-sn-glycerol 3-phosphate  (cytoplasm)

62. Phospholipid: diacylglycerol acyltransferase (18:1(9Z)) (PLDAGAT18111Z1819Z1819Z1)
   1,2-Diacyl-sn-glycerol (1-(11Z)-octadecenoyl,2-(9Z)-octadecenoyl, 18:1(11Z)/18:1(9Z)) + 1-hexadecanoyl,2-(9Z)-octadecenoyl-sn-glycerol 3-phosphate -> 1-hexadecanoyl-sn-glycerol 3-phosphate + Triacylglycerol (18:1(11Z)/18:1(9Z)/18:1(9Z))  (cytoplasm)

63. Phospholipid: diacylglycerol acyltransferase (18:1(9Z)) (PLDAGAT1819Z1819Z1819Z1)
   1,2-Diacyl-sn-glycerol (1,2-di-(9Z)-octadecenoyl, 18:1(9Z)/18:1(9Z)) + 1-hexadecanoyl,2-(9Z)-octadecenoyl-sn-glycerol 3-phosphate -> 1-hexadecanoyl-sn-glycerol 3-phosphate + Triacylglycerol (18:1(9Z)/18:1(9Z)/18:1(9Z))  (cytoplasm)

64. Phospholipid: diacylglycerol acyltransferase (18:1(9Z)) (PLDAGAT16018111Z1819Z1)
   1,2-Diacyl-sn-glycerol (1-hexadecanoyl,2-(11Z)-octadecenoyl, 16:0/18:1(11Z)) + 1-hexadecanoyl,2-(9Z)-octadecenoyl-sn-glycerol 3-phosphate -> 1-hexadecanoyl-sn-glycerol 3-phosphate + Triacylglycerol (16:0/18:1(11Z)/18:1(9Z))  (cytoplasm)

65. Phospholipid: diacylglycerol acyltransferase (18:1(9Z)) (PLDAGAT1601819Z1819Z1)
   1,2-Diacyl-sn-glycerol (1-hexadecanoyl,2-(9Z)-octadecenoyl, 16:0/18:1(9Z)) + 1-hexadecanoyl,2-(9Z)-octadecenoyl-sn-glycerol 3-phosphate -> 1-hexadecanoyl-sn-glycerol 3-phosphate + Triacylglycerol (16:0/18:1(9Z)/18:1(9Z))  (cytoplasm)

66. Phospholipid: diacylglycerol acyltransferase (18:1(9Z)) (PLDAGAT1801819Z1819Z1)
   1,2-Diacyl-sn-glycerol (1-octadecanoyl,2-(9Z)-octadecenoyl, 18:0/18:1(9Z)) + 1-hexadecanoyl,2-(9Z)-octadecenoyl-sn-glycerol 3-phosphate -> 1-hexadecanoyl-sn-glycerol 3-phosphate + Triacylglycerol (18:0/18:1(9Z)/18:1(9Z))  (cytoplasm)

67. Phospholipid: diacylglycerol acyltransferase (18:1(9Z)) (PLDAGAT18111Z18111Z1819Z1)
   1,2-Diacyl-sn-glycerol (1,2-di-(11Z)-octadecenoyl, 18:1(11Z)/18:1(11Z)) + 1-hexadecanoyl,2-(9Z)-octadecenoyl-sn-glycerol 3-phosphate -> 1-hexadecanoyl-sn-glycerol 3-phosphate + Triacylglycerol (18:1(11Z)/18:1(11Z)/18:1(9Z))  (cytoplasm)

68. Phospholipid: diacylglycerol acyltransferase (18:1(11Z)) (PLDAGAT18111Z1819Z18111Z1)
   1,2-Diacyl-sn-glycerol (1-(11Z)-octadecenoyl,2-(9Z)-octadecenoyl, 18:1(11Z)/18:1(9Z)) + 1-hexadecanoyl,2-(11Z)-octadecenoyl-sn-glycerol 3-phosphate -> 1-hexadecanoyl-sn-glycerol 3-phosphate + Triacylglycerol (18:1(11Z)/18:1(9Z)/18:1(11Z))  (cytoplasm)

69. Phospholipid: diacylglycerol acyltransferase (18:1(11Z)) (PLDAGAT1819Z1819Z18111Z1)
   1,2-Diacyl-sn-glycerol (1,2-di-(9Z)-octadecenoyl, 18:1(9Z)/18:1(9Z)) + 1-hexadecanoyl,2-(11Z)-octadecenoyl-sn-glycerol 3-phosphate -> 1-hexadecanoyl-sn-glycerol 3-phosphate + Triacylglycerol (18:1(9Z)/18:1(9Z)/18:1(11Z))  (cytoplasm)

70. Phospholipid: diacylglycerol acyltransferase (18:1(11Z)) (PLDAGAT1801819Z18111Z1)
   1,2-Diacyl-sn-glycerol (1-octadecanoyl,2-(9Z)-octadecenoyl, 18:0/18:1(9Z)) + 1-hexadecanoyl,2-(11Z)-octadecenoyl-sn-glycerol 3-phosphate -> 1-hexadecanoyl-sn-glycerol 3-phosphate + Triacylglycerol (18:0/18:1(9Z)/18:1(11Z))  (cytoplasm)

71. Phospholipid: diacylglycerol acyltransferase (18:1(11Z)) (PLDAGAT16018111Z18111Z1)
   1,2-Diacyl-sn-glycerol (1-hexadecanoyl,2-(11Z)-octadecenoyl, 16:0/18:1(11Z)) + 1-hexadecanoyl,2-(11Z)-octadecenoyl-sn-glycerol 3-phosphate -> 1-hexadecanoyl-sn-glycerol 3-phosphate + Triacylglycerol (16:0/18:1(11Z)/18:1(11Z))  (cytoplasm)

72. Phospholipid: diacylglycerol acyltransferase (18:1(11Z)) (PLDAGAT1819Z18111Z18111Z1)
   1,2-Diacyl-sn-glycerol (1-(9Z)-octadecenoyl,2-(11Z)-octadecenoyl, 18:1(9Z)/18:1(11Z)) + 1-hexadecanoyl,2-(11Z)-octadecenoyl-sn-glycerol 3-phosphate -> 1-hexadecanoyl-sn-glycerol 3-phosphate + Triacylglycerol (18:1(9Z)/18:1(11Z)/18:1(11Z))  (cytoplasm)

73. Phospholipid: diacylglycerol acyltransferase (18:1(11Z)) (PLDAGAT18111Z18111Z18111Z1)
   1,2-Diacyl-sn-glycerol (1,2-di-(11Z)-octadecenoyl, 18:1(11Z)/18:1(11Z)) + 1-hexadecanoyl,2-(11Z)-octadecenoyl-sn-glycerol 3-phosphate -> 1-hexadecanoyl-sn-glycerol 3-phosphate + Triacylglycerol (18:1(11Z)/18:1(11Z)/18:1(11Z))  (cytoplasm)

74. Delta5 desaturase (18:2(9Z,12Z)/18:3(5Z,9Z,12Z)) (DGTSD5DS1829Z12Z1835Z9Z12Z)
   Diacylglyceryl-N,N,N-trimethylhomoserine (18:2(9Z,12Z)/18:2(9Z,12Z)) + 2 NADH + O2 -> Diacylglyceryl-N,N,N-trimethylhomoserine (18:2(9Z,12Z)/18:3(5Z,9Z,12Z)) + 2 H2O + 2 NAD+  (cytoplasm)

75. Glycerol-3-phosphate: acyl-coa acyltransferase (16:0) (G3PAT160_1), EC 2.3.1.15
   Glycerol 3-phosphate + Palmitoyl-CoA (n-C16:0CoA) -> 1-hexadecanoyl-sn-glycerol 3-phosphate + CoA  (cytoplasm)

76. Delta5 desaturase (18:1(9Z)/18:3(5Z,9Z,12Z)) (PE) (PED5DS1819Z1835Z9Z12Z)
   2 NADH + O2 + Phosphatidylethanolamine (18:1(9Z)/18:2(9Z,12Z)) -> 2 H2O + 2 NAD+ + Phosphatidylethanolamine (18:1(9Z)/18:3(5Z,9Z,12Z))  (cytoplasm)

77. Phosphatidylcholine diacylglycerol acyltransferase (PCDAGAT)
   1 2 Diacylglycerol yeast specific + Phosphatidylcholine yeast specific -> 1 Acyl sn glycerol 3 phosphocholine yeast specific + Triglyceride yeast specific  (cytoplasm)

78. Long-chain acyl-CoA synthetase (18:1(9Z)) (FACOAL181_1)
   ATP + CoA + Octadecenoate (18:1(9Z)) -> AMP + (9Z)-octadecenoyl-coa + Diphosphate  (cytoplasm)

79. Glycerol-3-phosphate: acyl-coa acyltransferase (18:1(9Z)) (G3PAT1819Z)
   Glycerol 3-phosphate + (9Z)-octadecenoyl-coa -> 1-octadec-9-enoyl-sn-glycerol 3-phosphate + CoA  (cytoplasm)

80. 1-octadecanoyl-sn-glycerol 3-phosphate O-acyltransferase ((9Z)-C18:1) (CoA substrate) (AGPATCOA1801819Z)
   1-octadecanoyl-sn-glycerol 3-phosphate + (9Z)-octadecenoyl-coa -> CoA + 1-octadecanoyl,2-(9Z)-octadecenoyl-sn-glycerol 3-phosphate  (cytoplasm)

81. Phospholipid: diacylglycerol acyltransferase (18:1(9Z)) (PLDAGAT16018111Z1819Z2)
   1,2-Diacyl-sn-glycerol (1-hexadecanoyl,2-(11Z)-octadecenoyl, 16:0/18:1(11Z)) + 1-octadecanoyl,2-(9Z)-octadecenoyl-sn-glycerol 3-phosphate -> 1-octadecanoyl-sn-glycerol 3-phosphate + Triacylglycerol (16:0/18:1(11Z)/18:1(9Z))  (cytoplasm)

82. 1-octadecanoyl-sn-glycerol 3-phosphate O-acyltransferase ((9Z)-C18:1) (ACP substrate) (AGPAT1801819Zhc)
   1-octadecanoyl-sn-glycerol 3-phosphate + Cis-octadec-9-enoyl-[acyl-carrier protein] ((9Z)-n-C18:1) -> Acyl carrier protein + 1-octadecanoyl,2-(9Z)-octadecenoyl-sn-glycerol 3-phosphate  (cytoplasm)

83. Phospholipid: diacylglycerol acyltransferase (18:1(9Z)) (PLDAGAT1819Z18111Z1819Z2)
   1,2-Diacyl-sn-glycerol (1-(9Z)-octadecenoyl,2-(11Z)-octadecenoyl, 18:1(9Z)/18:1(11Z)) + 1-octadecanoyl,2-(9Z)-octadecenoyl-sn-glycerol 3-phosphate -> 1-octadecanoyl-sn-glycerol 3-phosphate + Triacylglycerol (18:1(9Z)/18:1(11Z)/18:1(9Z))  (cytoplasm)

84. Phospholipid: diacylglycerol acyltransferase (18:1(9Z)) (PLDAGAT1819Z1819Z1819Z2)
   1,2-Diacyl-sn-glycerol (1,2-di-(9Z)-octadecenoyl, 18:1(9Z)/18:1(9Z)) + 1-octadecanoyl,2-(9Z)-octadecenoyl-sn-glycerol 3-phosphate -> 1-octadecanoyl-sn-glycerol 3-phosphate + Triacylglycerol (18:1(9Z)/18:1(9Z)/18:1(9Z))  (cytoplasm)

85. Phospholipid: diacylglycerol acyltransferase (18:1(9Z)) (PLDAGAT1801819Z1819Z2)
   1,2-Diacyl-sn-glycerol (1-octadecanoyl,2-(9Z)-octadecenoyl, 18:0/18:1(9Z)) + 1-octadecanoyl,2-(9Z)-octadecenoyl-sn-glycerol 3-phosphate -> 1-octadecanoyl-sn-glycerol 3-phosphate + Triacylglycerol (18:0/18:1(9Z)/18:1(9Z))  (cytoplasm)

86. Phospholipid: diacylglycerol acyltransferase (18:1(9Z)) (PLDAGAT1601819Z1819Z2)
   1,2-Diacyl-sn-glycerol (1-hexadecanoyl,2-(9Z)-octadecenoyl, 16:0/18:1(9Z)) + 1-octadecanoyl,2-(9Z)-octadecenoyl-sn-glycerol 3-phosphate -> 1-octadecanoyl-sn-glycerol 3-phosphate + Triacylglycerol (16:0/18:1(9Z)/18:1(9Z))  (cytoplasm)

87. Phospholipid: diacylglycerol acyltransferase (18:1(9Z)) (PLDAGAT18111Z18111Z1819Z2)
   1,2-Diacyl-sn-glycerol (1,2-di-(11Z)-octadecenoyl, 18:1(11Z)/18:1(11Z)) + 1-octadecanoyl,2-(9Z)-octadecenoyl-sn-glycerol 3-phosphate -> 1-octadecanoyl-sn-glycerol 3-phosphate + Triacylglycerol (18:1(11Z)/18:1(11Z)/18:1(9Z))  (cytoplasm)

88. Phospholipid: diacylglycerol acyltransferase (18:1(9Z)) (PLDAGAT18111Z1819Z1819Z2)
   1,2-Diacyl-sn-glycerol (1-(11Z)-octadecenoyl,2-(9Z)-octadecenoyl, 18:1(11Z)/18:1(9Z)) + 1-octadecanoyl,2-(9Z)-octadecenoyl-sn-glycerol 3-phosphate -> 1-octadecanoyl-sn-glycerol 3-phosphate + Triacylglycerol (18:1(11Z)/18:1(9Z)/18:1(9Z))  (cytoplasm)

89. Delta5 desaturase (18:1(11Z)/18:3(5Z,9Z,12Z)) (PE) (PED5DS18111Z1835Z9Z12Z)
   2 NADH + O2 + Phosphatidylethanolamine (18:1(11Z)/18:2(9Z,12Z)) -> 2 H2O + 2 NAD+ + Phosphatidylethanolamine (18:1(11Z)/18:3(5Z,9Z,12Z))  (cytoplasm)

90. Triglycerol synthesis (TRIGS_SC)
   0.01 1 2 Diacylglycerol yeast specific + 0.02 Decanoyl-CoA (n-C10:0CoA) + 0.06 Dodecanoyl-CoA (n-C12:0CoA) + 0.17 Hexadecenoyl-CoA (n-C16:1CoA) + 0.09 Octadecynoyl CoA n C182CoA + 0.24 Octadecenoyl-CoA (n-C18:1CoA) + 0.27 Palmitoyl-CoA (n-C16:0CoA) + 0.05 Stearoyl-CoA (n-C18:0CoA) + 0.1 Tetradecanoyl-CoA (n-C14:0CoA) -> CoA + 0.01 Triglyceride yeast specific  (cytoplasm)

91. Delta5 desaturase (16:0/18:3(5Z,9Z,12Z)) (DGTSD5DS1601835Z9Z12Z)
   Diacylglyceryl-N,N,N-trimethylhomoserine (16:0/18:2(9Z,12Z)) + 2 NADH + O2 -> Diacylglyceryl-N,N,N-trimethylhomoserine (16:0/18:3(5Z,9Z,12Z)) + 2 H2O + 2 NAD+  (cytoplasm)

92. Delta5 desaturase (18:1(11Z)/18:3(5Z,9Z,12Z)) (DGTS) (DGTSD5DS18111Z1835Z9Z12Z)
   Diacylglyceryl-N,N,N-trimethylhomoserine (18:1(11Z)/18:2(9Z,12Z)) + 2 NADH + O2 -> Diacylglyceryl-N,N,N-trimethylhomoserine (18:1(11Z)/18:3(5Z,9Z,12Z)) + 2 H2O + 2 NAD+  (cytoplasm)

93. Long-chain acyl-CoA synthetase (18:0) (FACOAL180_1)
   ATP + CoA + Octadecanoate (n-C18:0) -> AMP + Octadecanoyl-coa + Diphosphate  (cytoplasm)

94. Glycerol-3-phosphate: acyl-coa acyltransferase (18:0) (G3PAT180_1)
   Glycerol 3-phosphate + Octadecanoyl-coa -> 1-octadecanoyl-sn-glycerol 3-phosphate + CoA  (cytoplasm)

95. Delta5 desaturase (18:0/18:3(5Z,9Z,12Z)) (PED5DS1801835Z9Z12Z)
   2 NADH + O2 + Phosphatidylethanolamine (18:0/18:2(9Z,12Z)) -> 2 H2O + 2 NAD+ + Phosphatidylethanolamine (18:0/18:3(5Z,9Z,12Z))  (cytoplasm)